Methane metabolism in Prevotella amnii DSM 23384 = JCM 14753
Subsystem of 1122979.3 (emmamglass/bacterialvaginosis_interactions), a genome-scale metabolic model of Prevotella amnii DSM 23384 = JCM 14753. It holds 4 reactions and 4 genes.
The model file names no subsystems; reactions are grouped by the subsystem or pathway that their identifiers have in BiGG, VMH, KEGG or MetaCyc, so a group may be only a fragment of its pathway.
Identifiers like pje:CRM71_02050 are KEGG genes, often of other species, which seem to stand in for this genome's matching genes.

1. Fructose-Bisphosphate Aldolase, Putative (rxn31335_c), EC 4.1.2.13
   Glyceraldehyde3-phosphate + Glycerone-phosphate ⇌ D-fructose-1,6-bisphosphate  (cytosol)
   Genes: pje:CRM71_02050

2. Phosphofructokinase (rxn34257_c), EC 2.7.1.11
   ATP + D-fructose-6-phosphate ⇌ ADP + H+ + D-fructose-1,6-bisphosphate  (cytosol)
   Genes: pfus:ADJ77_11135

3. Fructose-1,6-Bisphosphatase, Putative / D-Fructose-1,6-Bisphosphate 1-Phosphohydrolase, Putative / Fbpase, Putative (rxn31218_c), EC 3.1.3.11
   H2O + D-fructose-1,6-bisphosphate ⇌ Phosphate + D-fructose-6-phosphate  (cytosol)
   Genes: pmz:HMPREF0659_A6511

4. 5,10-methylenetetrahydromethanopterin:glycine hydroxymethyltransferase (rxn15964_c), EC 2.1.2.-, 2.1.2.1
   H4MPT + L-Serine ⇌ 5,10-Methylenetetrahydromethanopterin + H2O + Glycine  (cytosol)
   Genes: pit:PIN17_0073